EMBL GEMs Cloacibacterium normanense DSM 15886: Valine, leucine, and isoleucine metabolism
Organism: Cloacibacterium normanense DSM 15886
18 reactions and 14 genes.
The model file names no subsystems; reactions are grouped by the subsystem or pathway that their identifiers have in BiGG, VMH, KEGG or MetaCyc, so a group may be only a fragment of its pathway.

- H2O + (S)-3-Hydroxyisobutyryl-CoA => CoA + H+ + 3-Hydroxy-2-methylpropanoate in the cytosol. 3-hydroxyisobutyryl-CoA hydrolase (EC 3.1.2.4), no gene assigned.
- H+ + 2 Pyruvate => (S)-2-Acetolactate + CO2 in the cytosol. Acetolactate synthase (EC 2.2.1.6), encoded by ilvN [WP_069798270_1] and ilvB [WP_069798496_1].
- (R)-2,3-Dihydroxy-3-methylbutanoate + NADP+ <=> (S)-2-Acetolactate + H+ + NADPH in the cytosol. Ketol-acid reductoisomerase (2,3-dihydroxy-3-methylbutanoate) (EC 1.1.1.86), encoded by ilvC [WP_069798272_1].
- O2 + 2 Isobutyryl-CoA => 2 H2O + 2 2-Methylprop-2-enoyl-CoA in the cytosol. Acyl CoA dehydrogenase  isobutyryl CoA (EC 1.3.99.2), encoded by EB819_RS04925 [WP_069798980_1] or EB819_RS05645 [WP_069799331_1].
- (R)-2,3-Dihydroxy-3-methylbutanoate => 3-Methyl-2-oxobutanoate + H2O in the cytosol. Dihydroxy-acid dehydratase (2,3-dihydroxy-3-methylbutanoate) (EC 4.2.1.9), encoded by ilvD [WP_069798268_1].
- 3-Methyl-2-oxobutanoate + Acetyl-CoA + H2O => 3-Carboxy-3-hydroxy-4-methylpentanoate + CoA + H+ in the cytosol. 2-isopropylmalate synthase (EC 2.3.3.13), encoded by EB819_RS05695 [WP_069799172_1].
- 2-Isopropylmaleate + H2O <=> 3-Carboxy-3-hydroxy-4-methylpentanoate in the cytosol. 2-isopropylmalate hydratase (EC 4.2.1.33), encoded by leuC [WP_069799175_1] or (leuC [WP_069799175_1] and leuD [WP_069799177_1]).
- 2-Oxoglutarate + L-Valine <=> 3-Methyl-2-oxobutanoate + L-Glutamate in the cytosol. Valine transaminase (EC 2.6.1.6), encoded by EB819_RS03045 [WP_069797271_1] or EB819_RS04545 [WP_069798425_1].
- 2-Oxoglutarate + L-Isoleucine <=> (S)-3-Methyl-2-oxopentanoate + L-Glutamate in the cytosol. Isoleucine transaminase (EC 2.6.1.42), encoded by EB819_RS03045 [WP_069797271_1] or EB819_RS04545 [WP_069798425_1].
- 2-Oxoglutarate + L-Leucine <=> 4-Methyl-2-oxopentanoate + L-Glutamate in the cytosol. Leucine transaminase (EC 2.6.1.67), encoded by EB819_RS04545 [WP_069798425_1].
- 4-Methyl-2-oxopentanoate + L-Glutamate => 2-Oxoglutarate + L-Leucine in the cytosol. Leucine transaminase (irreversible) (EC 2.6.1.67), encoded by EB819_RS03045 [WP_069797271_1].
- 3-Carboxy-2-hydroxy-4-methylpentanoate + NAD+ => 3-Carboxy-4-methyl-2-oxopentanoate + H+ + NADH in the cytosol. 3-isopropylmalate dehydrogenase (EC 1.1.1.85), encoded by leuB [WP_069799180_1].
- 3-Carboxy-4-methyl-2-oxopentanoate + H+ => 4-Methyl-2-oxopentanoate + CO2 in the cytosol. 2-Oxo-4-methyl-3-carboxypentanoate decarboxylation (EC 1.1.1.85), encoded by leuB [WP_069799180_1] (can also be spontaneous).
- 3-Carboxy-2-hydroxy-4-methylpentanoate <=> 2-Isopropylmaleate + H2O in the cytosol. 3-isopropylmalate dehydratase (EC 4.2.1.33), encoded by leuC [WP_069799175_1] or (leuC [WP_069799175_1] and leuD [WP_069799177_1]).
- L-Threonine => 2-Oxobutanoate + Ammonium in the cytosol. L-threonine deaminase (EC 4.3.1.19), encoded by EB819_RS01930 [WP_069797113_1] or WP_069798498.1.
- 2-Oxobutanoate + H+ + Pyruvate => (S)-2-Aceto-2-hydroxybutanoate + CO2 in the cytosol. 2-aceto-2-hydroxybutanoate synthase (EC 2.2.1.6), encoded by ilvN [WP_069798270_1] and ilvB [WP_069798496_1].
- (S)-2-Aceto-2-hydroxybutanoate + H+ + NADPH <=> (R)-2,3-Dihydroxy-3-methylpentanoate + NADP+ in the cytosol. Ketol-acid reductoisomerase (2-Acetolactate) (EC 1.1.1.86), encoded by ilvC [WP_069798272_1].
- (R)-2,3-Dihydroxy-3-methylpentanoate => (S)-3-Methyl-2-oxopentanoate + H2O in the cytosol. Dihydroxy-acid dehydratase (2,3-dihydroxy-3-methylpentanoate) (EC 4.2.1.9), encoded by ilvD [WP_069798268_1].